bc1015 (lanl/metconsin): Inorganic Ion Transport and Metabolism
Organism: an organism or community that the file does not name
6 reactions.
The model file names no subsystems; reactions are grouped by the subsystem or pathway that their identifiers have in BiGG, VMH, KEGG or MetaCyc, so a group may be only a fragment of its pathway.

1. Mg2+-importing ATPase, EC 3.6.3.2
   H2O [cytosol] + ATP [cytosol] + Mg [extracellular space] → ADP [cytosol] + Phosphate [cytosol] + H+ [cytosol] + Mg [cytosol]
   MetaNetX MNXR101505

2. ATP phosphohydrolase (ferric-ion-transporting), EC 3.6.3.30
   H2O [cytosol] + ATP [cytosol] + fe3 [extracellular space] → ADP [cytosol] + Phosphate [cytosol] + H+ [cytosol] + fe3 [cytosol]
   Rhea 12333; MetaNetX MNXR99525

3. enterobactin Fe(III) binding (spontaneous)
   Enterobactin + fe3 → Fe-enterochlin  (extracellular space)
   MetaNetX MNXR135812

4. Chloride/proton antiport
   2 Cl- [extracellular space] + H+ [cytosol] → H+ [extracellular space] + 2 Cl- [cytosol]
   MetaNetX MNXR96796

5. cobalt (Co+2) transport out via proton antiport (periplasm)
   Co2+ [extracellular space] + H+ [cytosol] → H+ [extracellular space] + Co2+ [cytosol]
   MetaNetX MNXR96820

6. arsenate reductase
   Oxidized glutathione + Arsenite + H2O → Arsenate + H+ + 2 GSH  (cytosol)
   MetaNetX MNXR96113